AGORA2 Salmonella enterica subsp enterica serovar Newport str JS09102: Primary amine metabolism
Organism: Salmonella enterica subsp enterica serovar Newport str JS09102
3 reactions and 3 genes.

1. Octopamine hydro-lyase (deaminating)
   p-Hydroxyphenylethanolamine <-> (4-hydroxyphenyl)acetaldehyde + Ammonium  (cytosol)
   Genes: G209_RS43020 or WP_001530644.1

2. NADH:trimethylamine-N-oxide oxidoreductase, irreversible
   FAD + H2O + trimethylamine -> FADH2 + H+ + Trimethylamine N-oxide  (cytosol)
   Genes: G209_RS47860

3. NADH:trimethylamine-N-oxide oxidorductase, irreversible
   2 H+ + NADH + Trimethylamine N-oxide -> H2O + NAD+ + trimethylamine  (cytosol)
   Genes: G209_RS47860

Genes: G209_RS47860, G209_RS43020, WP_001530644.1